A KEGG organism pathway
Organism: Caldisphaera lagunensis (Prokaryotes > Archaea > Thermoproteota > Caldisphaera) (part 1 of 3)
The steps and any description are KEGG's general ones. This genome's genes are matched to them by orthology.

Reaction sequence 1:
(1) Glycerone phosphate <=> D-Glyceraldehyde 3-phosphate. D-Glyceraldehyde 3-phosphate <=> Glycerone phosphate (R01015, EC 5.3.1.1). Catalysed by triosephosphate isomerase (TIM): Calag_1167.
(2) D-Glyceraldehyde 3-phosphate <=> 3-Phospho-D-glyceroyl phosphate. D-Glyceraldehyde 3-phosphate + Orthophosphate + NAD+ <=> 3-Phospho-D-glyceroyl phosphate + NADH + H+ (R01061, EC 1.2.1.59). Catalysed by glyceraldehyde-3-phosphate dehydrogenase (NAD(P)+) (phosphorylating): Calag_0739. Alternatively: D-Glyceraldehyde 3-phosphate + Orthophosphate + NADP+ <=> 3-Phospho-D-glyceroyl phosphate + NADPH + H+ (R01063, EC 1.2.1.59). Catalysed by glyceraldehyde-3-phosphate dehydrogenase (NAD(P)+) (phosphorylating): Calag_0739.
(3) 3-Phospho-D-glyceroyl phosphate <=> 3-Phospho-D-glycerate. ATP + 3-Phospho-D-glycerate <=> ADP + 3-Phospho-D-glyceroyl phosphate (R01512, EC 2.7.2.3). Catalysed by phosphoglycerate kinase: Calag_0740.
- Alternative to steps 2-3: D-Glyceraldehyde 3-phosphate <=> 3-Phospho-D-glycerate. D-Glyceraldehyde 3-phosphate + H2O + 2 Oxidized ferredoxin <=> 3-Phospho-D-glycerate + 2 H+ + 2 Reduced ferredoxin (R07159, EC 1.2.7.6). Catalysed by glyceraldehyde-3-phosphate dehydrogenase (ferredoxin): Calag_1301.
(4) 3-Phospho-D-glycerate <=> 2-Phospho-D-glycerate. 2-Phospho-D-glycerate <=> 3-Phospho-D-glycerate (R01518, EC 5.4.2.11). Catalysed by 2,3-bisphosphoglycerate-dependent phosphoglycerate mutase: Calag_1455.
(5) 2-Phospho-D-glycerate <=> Phosphoenolpyruvate. 2-Phospho-D-glycerate <=> Phosphoenolpyruvate + H2O (R00658, EC 4.2.1.11). Catalysed by enolase 1/2/3: Calag_0254.
(6) Phosphoenolpyruvate <=> Pyruvate. ATP + Pyruvate <=> ADP + Phosphoenolpyruvate (R00200, EC 2.7.1.40). Catalysed by pyruvate kinase: Calag_0631.

Reaction sequence 2 (genes listed for only part of it):
(1) Acetyl-CoA <=> Acetoacetyl-CoA. 2 Acetyl-CoA <=> CoA + Acetoacetyl-CoA (R00238, EC 2.3.1.16, 2.3.1.9). Catalysed by acetyl-CoA C-acetyltransferase: Calag_0129, Calag_0130, Calag_0498, Calag_1038, Calag_1255; acetyl-CoA acyltransferase: Calag_1526.
(2) Acetoacetyl-CoA + Acetyl-CoA <=> (S)-3-Hydroxy-3-methylglutaryl-CoA. (S)-3-Hydroxy-3-methylglutaryl-CoA + CoA <=> Acetyl-CoA + H2O + Acetoacetyl-CoA (R01978, EC 2.3.3.10). Catalysed by hydroxymethylglutaryl-CoA synthase: Calag_0499.
(3) (S)-3-Hydroxy-3-methylglutaryl-CoA <=> (R)-Mevalonate. (R)-Mevalonate + CoA + 2 NADP+ <=> (S)-3-Hydroxy-3-methylglutaryl-CoA + 2 NADPH + 2 H+ (R02082, EC 1.1.1.34). Catalysed by hydroxymethylglutaryl-CoA reductase (NADPH): Calag_0496.
(4) (R)-Mevalonate <=> (R)-5-Phosphomevalonate. ATP + (R)-Mevalonate <=> ADP + (R)-5-Phosphomevalonate (R02245, EC 2.7.1.36). Catalysed by mevalonate kinase: Calag_1564.
(5) (R)-5-Phosphomevalonate <=> trans-Anhydromevalonate 5-phosphate. (R)-5-Phosphomevalonate <=> trans-Anhydromevalonate 5-phosphate + H2O (R12894, EC 4.2.1.182). Catalysed by phosphomecalonate degydratase small subunit: Calag_0818; phosphomecalonate degydratase large subunit: Calag_0819.
(6) trans-Anhydromevalonate 5-phosphate <=> Isopentenyl phosphate. trans-Anhydromevalonate 5-phosphate <=> Isopentenyl phosphate + CO2 (R12895, EC 4.1.1.126). Catalysed by flavin prenyltransferase: Calag_1042; anhydromevalonate phosphate decarboxylase: Calag_0755.
(7) From the product of step 3: (R)-Mevalonate <=> (R)-Mevalonate 3-phosphate. Reaction R10779. No gene is listed for this step.
(8) (R)-Mevalonate 3-phosphate <=> (R)-Mevalonate 3,5-bisphosphate. Reaction R10780. No gene is listed for this step.
(9) (R)-Mevalonate 3,5-bisphosphate <=> Isopentenyl phosphate. Reaction R10781. No gene is listed for this step.
(10) Isopentenyl phosphate <=> Isopentenyl diphosphate. ATP + Isopentenyl phosphate <=> ADP + Isopentenyl diphosphate (R10093, EC 2.7.4.26). Catalysed by isopentenyl phosphate kinase: Calag_0846.
(11) Isopentenyl diphosphate <=> Dimethylallyl diphosphate (R01123, EC 5.3.3.2). Catalysed by isopentenyl-diphosphate Delta-isomerase: Calag_0278.

Reaction sequence 3:
(1) Chorismate <=> Anthranilate. Chorismate + Ammonia <=> Anthranilate + Pyruvate + H2O (R00985, EC 4.1.3.27). Catalysed by anthranilate synthase component I: Calag_0101; anthranilate synthase component II: Calag_0100. Alternatively: Chorismate + L-Glutamine <=> Anthranilate + Pyruvate + L-Glutamate (R00986, EC 4.1.3.27). Catalysed by anthranilate synthase component I: Calag_0101; anthranilate synthase component II: Calag_0100.
(2) Anthranilate <=> N-(5-Phospho-D-ribosyl)anthranilate. N-(5-Phospho-D-ribosyl)anthranilate + Diphosphate <=> Anthranilate + 5-Phospho-alpha-D-ribose 1-diphosphate (R01073, EC 2.4.2.18). Catalysed by anthranilate phosphoribosyltransferase: Calag_0103.
(3) N-(5-Phospho-D-ribosyl)anthranilate <=> 1-(2-Carboxyphenylamino)-1-deoxy-D-ribulose 5-phosphate (R03509, EC 5.3.1.24). Catalysed by phosphoribosylanthranilate isomerase: Calag_0102.
(4) 1-(2-Carboxyphenylamino)-1-deoxy-D-ribulose 5-phosphate <=> Indoleglycerol phosphate. 1-(2-Carboxyphenylamino)-1-deoxy-D-ribulose 5-phosphate <=> Indoleglycerol phosphate + CO2 + H2O (R03508, EC 4.1.1.48). Catalysed by indole-3-glycerol phosphate synthase: Calag_0099.
(5) Indoleglycerol phosphate <=> L-Tryptophan. L-Serine + Indoleglycerol phosphate <=> L-Tryptophan + D-Glyceraldehyde 3-phosphate + H2O (R02722, EC 4.2.1.20). Catalysed by tryptophan synthase alpha chain: Calag_0104; tryptophan synthase beta chain: Calag_0105, Calag_0676.

Reaction sequence 4:
(1) L-Glutamine <=> Carbamoyl phosphate. 2 ATP + L-Glutamine + HCO3- + H2O <=> 2 ADP + Orthophosphate + L-Glutamate + Carbamoyl phosphate (R00575, EC 6.3.5.5). Catalysed by carbamoyl-phosphate synthase large subunit: Calag_1512; carbamoyl-phosphate synthase small subunit: Calag_1511.
(2) Carbamoyl phosphate <=> N-Carbamoyl-L-aspartate. Carbamoyl phosphate + L-Aspartate <=> Orthophosphate + N-Carbamoyl-L-aspartate (R01397, EC 2.1.3.2). Catalysed by aspartate carbamoyltransferase catalytic subunit: Calag_1026; aspartate carbamoyltransferase regulatory subunit: Calag_1027.
(3) N-Carbamoyl-L-aspartate <=> (S)-Dihydroorotate. (S)-Dihydroorotate + H2O <=> N-Carbamoyl-L-aspartate (R01993, EC 3.5.2.3). Catalysed by dihydroorotase: Calag_1028.
(4) (S)-Dihydroorotate <=> Orotate. (S)-Dihydroorotate + Fumarate <=> Orotate + Succinate (R01867, EC 1.3.98.1). Catalysed by dihydroorotate dehydrogenase (fumarate): Calag_0598.
(5) Orotate + 5-Phospho-alpha-D-ribose 1-diphosphate <=> Orotidine 5'-phosphate. Orotidine 5'-phosphate + Diphosphate <=> Orotate + 5-Phospho-alpha-D-ribose 1-diphosphate (R01870, EC 2.4.2.10). Catalysed by orotate phosphoribosyltransferase: Calag_1025.
(6) Orotidine 5'-phosphate <=> UMP. Orotidine 5'-phosphate <=> UMP + CO2 (R00965, EC 4.1.1.23). Catalysed by orotidine-5'-phosphate decarboxylase: Calag_1024.

Reaction sequence 5 (genes listed for only part of it):
(1) Oxaloacetate + Acetyl-CoA <=> Citrate. Reaction R00351. No gene is listed for this step.
(2) Citrate <=> Isocitrate. Citrate <=> cis-Aconitate + H2O (R01325, EC 4.2.1.3). Catalysed by aconitate hydratase: Calag_0646. Then: Isocitrate <=> cis-Aconitate + H2O (R01900, EC 4.2.1.3). Catalysed by aconitate hydratase: Calag_0646. Alternatively: Citrate <=> Isocitrate (R01324, EC 4.2.1.3). Catalysed by aconitate hydratase: Calag_0646.
(3) Isocitrate <=> 2-Oxoglutarate. Isocitrate + NADP+ <=> Oxalosuccinate + NADPH + H+ (R01899, EC 1.1.1.42). Catalysed by isocitrate dehydrogenase: Calag_0780. Then: Oxalosuccinate <=> 2-Oxoglutarate + CO2 (R00268, EC 1.1.1.42). Catalysed by isocitrate dehydrogenase: Calag_0780. Alternatively: Isocitrate + NADP+ <=> 2-Oxoglutarate + CO2 + NADPH + H+ (R00267, EC 1.1.1.42). Catalysed by isocitrate dehydrogenase: Calag_0780.

Reaction sequence 6 (genes listed for only part of it):
(1) 2-Oxoglutarate + Enzyme N6-(lipoyl)lysine => [Dihydrolipoyllysine-residue succinyltransferase] S-succinyldihydrolipoyllysine. Reaction R00621 then R03316 or R01700. No gene is listed for this step.
(2) [Dihydrolipoyllysine-residue succinyltransferase] S-succinyldihydrolipoyllysine => Succinyl-CoA + Enzyme N6-(dihydrolipoyl)lysine. Reaction R02570. No gene is listed for this step.
(3) Enzyme N6-(dihydrolipoyl)lysine <=> Enzyme N6-(lipoyl)lysine. Enzyme N6-(dihydrolipoyl)lysine + NAD+ <=> Enzyme N6-(lipoyl)lysine + NADH + H+ (R07618, EC 1.8.1.4). Catalysed by dihydrolipoyl dehydrogenase: Calag_0578, Calag_1243.
- Alternative to steps 1-2: 2-Oxoglutarate <=> Succinyl-CoA. 2 Reduced ferredoxin + Succinyl-CoA + CO2 + 2 H+ <=> 2 Oxidized ferredoxin + 2-Oxoglutarate + CoA (R01197, EC 1.2.7.11, 1.2.7.3). Catalysed by 2-oxoglutarate/2-oxoacid ferredoxin oxidoreductase subunit alpha: Calag_0327, Calag_0332; 2-oxoglutarate/2-oxoacid ferredoxin oxidoreductase subunit beta: Calag_0326, Calag_0331.
(4) Succinyl-CoA <=> Succinate. ATP + Succinate + CoA <=> ADP + Orthophosphate + Succinyl-CoA (R00405, EC 6.2.1.5). Catalysed by succinyl-CoA synthetase alpha subunit: Calag_0481; succinyl-CoA synthetase beta subunit: Calag_0480.
(5) Succinate <=> Fumarate. Quinone + Succinate <=> Hydroquinone + Fumarate (R02164, EC 1.3.5.1). Catalysed by succinate dehydrogenase flavoprotein subunit: Calag_0311, Calag_0981, Calag_0990; succinate dehydrogenase iron-sulfur subunit: Calag_0984, Calag_0993; succinate dehydrogenase cytochrome b subunit: Calag_0982; succinate dehydrogenase membrane anchor subunit: Calag_0983.
(6) Fumarate <=> (S)-Malate. (S)-Malate <=> Fumarate + H2O (R01082, EC 4.2.1.2). Catalysed by fumarate hydratase subunit alpha: Calag_0870; fumarate hydratase subunit beta: Calag_0871; fumarate hydratase, class II: Calag_0879.
(7) (S)-Malate <=> Oxaloacetate. (S)-Malate + NAD+ <=> Oxaloacetate + NADH + H+ (R00342, EC 1.1.1.37). Catalysed by malate dehydrogenase: Calag_1244.

Reaction sequence 7:
(1) L-Aspartate <=> 4-Phospho-L-aspartate. ATP + L-Aspartate <=> ADP + 4-Phospho-L-aspartate (R00480, EC 2.7.2.4). Catalysed by aspartate kinase: Calag_0117.
(2) 4-Phospho-L-aspartate <=> L-Aspartate 4-semialdehyde. L-Aspartate 4-semialdehyde + Orthophosphate + NADP+ <=> 4-Phospho-L-aspartate + NADPH + H+ (R02291, EC 1.2.1.11). Catalysed by aspartate-semialdehyde dehydrogenase: Calag_0118.
(3) L-Aspartate 4-semialdehyde <=> L-Homoserine. L-Homoserine + NAD+ <=> L-Aspartate 4-semialdehyde + NADH + H+ (R01773, EC 1.1.1.3). Catalysed by homoserine dehydrogenase: Calag_0066. Alternatively: L-Homoserine + NADP+ <=> L-Aspartate 4-semialdehyde + NADPH + H+ (R01775, EC 1.1.1.3). Catalysed by homoserine dehydrogenase: Calag_0066.
(4) L-Homoserine <=> O-Phospho-L-homoserine. ATP + L-Homoserine <=> ADP + O-Phospho-L-homoserine (R01771, EC 2.7.1.39). Catalysed by homoserine kinase: Calag_1000.
(5) O-Phospho-L-homoserine <=> L-Threonine. O-Phospho-L-homoserine + H2O <=> L-Threonine + Orthophosphate (R01466, EC 4.2.3.1). Catalysed by threonine synthase: Calag_0705, Calag_0894, Calag_1007.

Reaction sequence 8:
(1) UMP <=> UDP. ATP + UMP <=> ADP + UDP (R00158, EC 2.7.4.22). Catalysed by uridylate kinase: Calag_1202.
(2) UDP <=> UTP. ATP + UDP <=> ADP + UTP (R00156, EC 2.7.4.6). Catalysed by nucleoside-diphosphate kinase: Calag_0452.
(3) UTP <=> CTP. ATP + UTP + Ammonia <=> ADP + Orthophosphate + CTP (R00571, EC 6.3.4.2). Catalysed by CTP synthase: Calag_1399. Alternatively: ATP + UTP + L-Glutamine + H2O <=> ADP + Orthophosphate + CTP + L-Glutamate (R00573, EC 6.3.4.2). Catalysed by CTP synthase: Calag_1399.
(4) CTP <=> CDP. ATP + CDP <=> ADP + CTP (R00570, EC 2.7.4.6). Catalysed by nucleoside-diphosphate kinase: Calag_0452.

Reaction sequence 9:
(1) GTP <=> (8S)-3',8-Cyclo-7,8-dihydroguanosine 5'-triphosphate. GTP + S-Adenosyl-L-methionine + Reduced acceptor <=> (8S)-3',8-Cyclo-7,8-dihydroguanosine 5'-triphosphate + 5'-Deoxyadenosine + L-Methionine + Acceptor (R09394, EC 4.1.99.22). Catalysed by GTP 3',8-cyclase: Calag_0539.
(2) (8S)-3',8-Cyclo-7,8-dihydroguanosine 5'-triphosphate <=> Precursor Z. (8S)-3',8-Cyclo-7,8-dihydroguanosine 5'-triphosphate + H2O <=> Precursor Z + Diphosphate (R11372, EC 4.6.1.17). Catalysed by cyclic pyranopterin monophosphate synthase: Calag_0662.
(3) Precursor Z <=> Molybdopterin. Precursor Z + 2 Thiocarboxy-[sulfur-carrier protein] <=> Molybdopterin + 2 Sulfur-carrier protein (R09395, EC 2.8.1.12). Catalysed by MoaE-MoaD fusion protein: Calag_0388.
(4) Molybdopterin <=> Adenylated molybdopterin. ATP + Molybdopterin <=> Diphosphate + Adenylated molybdopterin (R09726, EC 2.7.7.75). Catalysed by molybdopterin adenylyltransferase: Calag_0626.
(5) Adenylated molybdopterin <=> Molybdoenzyme molybdenum cofactor. Adenylated molybdopterin + Molybdate <=> Molybdoenzyme molybdenum cofactor + AMP + H2O (R09735, EC 2.10.1.1). Catalysed by molybdopterin molybdotransferase: Calag_1157, Calag_1188.

Reaction sequence 10 (genes listed for only part of it):
(1) Oxaloacetate + Propanoyl-CoA <=> 2-Methylcitrate. Reaction R00931. No gene is listed for this step.
(2) 2-Methylcitrate <=> 2-Methyl-trans-aconitate. Reaction R11263. No gene is listed for this step.
(3) 2-Methyl-trans-aconitate <=> (Z)-But-2-ene-1,2,3-tricarboxylate. Reaction R11264. No gene is listed for this step.
- Alternative to steps 2-3: 2-Methylcitrate <=> (Z)-But-2-ene-1,2,3-tricarboxylate. 2-Methylcitrate <=> (Z)-But-2-ene-1,2,3-tricarboxylate + H2O (R04424, EC 4.2.1.79). Catalysed by 2-methylcitrate dehydratase: Calag_0490.
(4) (Z)-But-2-ene-1,2,3-tricarboxylate <=> (2S,3R)-3-Hydroxybutane-1,2,3-tricarboxylate. Reaction R04425. No gene is listed for this step.
(5) (2S,3R)-3-Hydroxybutane-1,2,3-tricarboxylate <=> Succinate. (2S,3R)-3-Hydroxybutane-1,2,3-tricarboxylate <=> Pyruvate + Succinate (R00409, EC 4.1.3.30). Catalysed by methylisocitrate lyase: Calag_1532.
(6) Succinate <=> Fumarate. Reaction R02164 (Calag_0311, Calag_0981, Calag_0990, Calag_0984, Calag_0993, Calag_0982, Calag_0983), as in step 5 of reaction sequence 6.
(7) Fumarate <=> (S)-Malate. Reaction R01082 (Calag_0870, Calag_0871, Calag_0879), as in step 6 of reaction sequence 6.
(8) (S)-Malate <=> Oxaloacetate. Reaction R00342 (Calag_1244), as in step 7 of reaction sequence 6.

Reaction sequence 11:
(1) L-Methionine <=> S-Adenosyl-L-methionine. Orthophosphate + Diphosphate + S-Adenosyl-L-methionine <=> ATP + L-Methionine + H2O (R00177, EC 2.5.1.6). Catalysed by S-adenosylmethionine synthetase: Calag_1486.
(2) S-Adenosyl-L-methionine <=> S-Adenosyl-L-homocysteine. S-Adenosyl-L-methionine + DNA cytosine <=> S-Adenosyl-L-homocysteine + 5-Methylcytosine in DNA (R04858, EC 2.1.1.37). Catalysed by DNA (cytosine-5)-methyltransferase 1: Calag_1282.
(3) S-Adenosyl-L-homocysteine <=> L-Homocysteine. S-Adenosyl-L-homocysteine + H2O <=> Adenosine + L-Homocysteine (R00192, EC 3.13.2.1). Catalysed by adenosylhomocysteinase: Calag_0233.
(4) L-Serine + L-Homocysteine <=> L-Cystathionine. L-Serine + L-Homocysteine <=> L-Cystathionine + H2O (R01290, EC 4.2.1.22). Catalysed by cysteine synthase / O-phosphoserine sulfhydrylase / cystathionine beta-synthase: Calag_0796.

Reaction sequence 12:
(1) Glycine + Lipoylprotein <=> [Protein]-S8-aminomethyldihydrolipoyllysine + CO2 (R03425, EC 1.4.4.2). Catalysed by glycine cleavage system P protein (glycine dehydrogenase) subunit 1: Calag_0722; glycine cleavage system P protein (glycine dehydrogenase) subunit 2: Calag_0721.
(2) [Protein]-S8-aminomethyldihydrolipoyllysine + Tetrahydrofolate <=> Dihydrolipoylprotein + 5,10-Methylenetetrahydrofolate + Ammonia (R04125, EC 2.1.2.10). Catalysed by glycine cleavage system T protein (aminomethyltransferase): Calag_1559.
(3) Dihydrolipoylprotein <=> Lipoylprotein. Dihydrolipoylprotein + NAD+ <=> Lipoylprotein + NADH + H+ (R03815, EC 1.8.1.4). Catalysed by dihydrolipoyl dehydrogenase: Calag_0578, Calag_1243.
(4) From the substrate of step 2: Glycine + Tetrahydrofolate <=> Ammonia + 5,10-Methylenetetrahydrofolate. Glycine + Tetrahydrofolate + NAD+ <=> 5,10-Methylenetetrahydrofolate + Ammonia + CO2 + NADH + H+ (R01221, EC 1.4.1.27). Catalysed by glycine cleavage system P protein (glycine dehydrogenase) subunit 1: Calag_0722; glycine cleavage system P protein (glycine dehydrogenase) subunit 2: Calag_0721; dihydrolipoyl dehydrogenase: Calag_0578, Calag_1243; glycine cleavage system T protein (aminomethyltransferase): Calag_1559; glycine cleavage system H protein: Calag_0980.

Reaction sequence 13:
(1) D-Galactose <=> alpha-D-Galactose (R10619, EC 5.1.3.3). Catalysed by aldose 1-epimerase: Calag_0272.
(2) alpha-D-Galactose <=> alpha-D-Galactose 1-phosphate. ATP + alpha-D-Galactose <=> ADP + alpha-D-Galactose 1-phosphate (R01092, EC 2.7.1.6). Catalysed by galactokinase: Calag_0954.
(3) alpha-D-Galactose 1-phosphate + UDP-glucose <=> UDP-alpha-D-galactose + D-Glucose 1-phosphate. UDP-glucose + alpha-D-Galactose 1-phosphate <=> D-Glucose 1-phosphate + UDP-alpha-D-galactose (R00955, EC 2.7.7.12). Catalysed by UDPglucose--hexose-1-phosphate uridylyltransferase: Calag_0953.
(4) UDP-alpha-D-galactose <=> UDP-glucose. UDP-glucose <=> UDP-alpha-D-galactose (R00291, EC 5.1.3.2). Catalysed by UDP-glucose 4-epimerase: Calag_1075, Calag_1539.

Reaction sequence 14:
(1) D-Glucose 1-phosphate <=> dTDP-glucose. dTTP + D-Glucose 1-phosphate <=> Diphosphate + dTDP-glucose (R02328, EC 2.7.7.24). Catalysed by glucose-1-phosphate thymidylyltransferase: Calag_0905, Calag_0942; UDP-N-acetylglucosamine diphosphorylase / glucose-1-phosphate thymidylyltransferase / UDP-N-acetylgalactosamine diphosphorylase / glucosamine-1-phosphate N-acetyltransferase / galactosamine-1-phosphate N-acetyltransferase: Calag_0445.
(2) dTDP-glucose <=> dTDP-4-oxo-6-deoxy-D-glucose. dTDP-glucose <=> dTDP-4-oxo-6-deoxy-D-glucose + H2O (R06513, EC 4.2.1.46). Catalysed by dTDP-glucose 4,6-dehydratase: Calag_0943.
(3) dTDP-4-oxo-6-deoxy-D-glucose <=> dTDP-4-dehydro-beta-L-rhamnose (R06514, EC 5.1.3.13). Catalysed by dTDP-4-dehydrorhamnose 3,5-epimerase: Calag_0941.
(4) dTDP-4-dehydro-beta-L-rhamnose <=> dTDP-L-rhamnose. dTDP-L-rhamnose + NADP+ <=> dTDP-4-dehydro-beta-L-rhamnose + NADPH + H+ (R02777, EC 1.1.1.133). Catalysed by dTDP-4-dehydrorhamnose reductase: Calag_0944.

Reaction sequence 15:
(1) Dimethylallyl diphosphate + Isopentenyl diphosphate <=> Geranyl diphosphate. Dimethylallyl diphosphate + Isopentenyl diphosphate <=> Diphosphate + Geranyl diphosphate (R01658, EC 2.5.1.1). Catalysed by geranylgeranyl diphosphate synthase, type I: Calag_0279.
(2) Geranyl diphosphate + Isopentenyl diphosphate <=> trans,trans-Farnesyl diphosphate. Geranyl diphosphate + Isopentenyl diphosphate <=> Diphosphate + trans,trans-Farnesyl diphosphate (R02003, EC 2.5.1.10). Catalysed by geranylgeranyl diphosphate synthase, type I: Calag_0279.
(3) trans,trans-Farnesyl diphosphate + Isopentenyl diphosphate <=> Geranylgeranyl diphosphate. trans,trans-Farnesyl diphosphate + Isopentenyl diphosphate <=> Diphosphate + Geranylgeranyl diphosphate (R02061, EC 2.5.1.29). Catalysed by geranylgeranyl diphosphate synthase, type I: Calag_0279.

Reaction sequence 16:
(1) D-Fructose 6-phosphate <=> D-arabino-Hex-3-ulose 6-phosphate. D-arabino-Hex-3-ulose 6-phosphate <=> D-Fructose 6-phosphate (R05339, EC 5.3.1.27). Catalysed by 6-phospho-3-hexuloisomerase: Calag_1357.
(2) D-arabino-Hex-3-ulose 6-phosphate <=> D-Ribulose 5-phosphate. D-Ribulose 5-phosphate + Formaldehyde <=> D-arabino-Hex-3-ulose 6-phosphate (R05338, EC 4.1.2.43). Catalysed by 3-hexulose-6-phosphate synthase: Calag_0067.
(3) D-Ribulose 5-phosphate <=> D-Ribose 5-phosphate. D-Ribose 5-phosphate <=> D-Ribulose 5-phosphate (R01056, EC 5.3.1.6). Catalysed by ribose 5-phosphate isomerase A: Calag_0533.

Reaction sequence 17 (genes listed for only part of it):
(1) Pyruvate + Thiamin diphosphate => 2-(alpha-Hydroxyethyl)thiamine diphosphate. Pyruvate + Thiamin diphosphate <=> 2-(alpha-Hydroxyethyl)thiamine diphosphate + CO2 (R00014, EC 2.2.1.6). Catalysed by acetolactate synthase I/II/III large subunit: Calag_0153, Calag_0176, Calag_0836.
(2) 2-(alpha-Hydroxyethyl)thiamine diphosphate + Enzyme N6-(lipoyl)lysine => [Dihydrolipoyllysine-residue acetyltransferase] S-acetyldihydrolipoyllysine + Thiamin diphosphate. Reaction R03270. No gene is listed for this step.
(3) [Dihydrolipoyllysine-residue acetyltransferase] S-acetyldihydrolipoyllysine => Acetyl-CoA + Enzyme N6-(dihydrolipoyl)lysine. Acetyl-CoA + Enzyme N6-(dihydrolipoyl)lysine <=> CoA + [Dihydrolipoyllysine-residue acetyltransferase] S-acetyldihydrolipoyllysine (R02569, EC 2.3.1.12). Catalysed by pyruvate dehydrogenase E2 component (dihydrolipoyllysine-residue acetyltransferase): Calag_0308.
- Alternative to steps 1-3: Pyruvate <=> Acetyl-CoA. Pyruvate + CoA + NAD+ <=> Acetyl-CoA + CO2 + NADH + H+ (R00209, EC 1.2.1.104). Catalysed by dihydrolipoyl dehydrogenase: Calag_0578, Calag_1243; pyruvate dehydrogenase E2 component (dihydrolipoyllysine-residue acetyltransferase): Calag_0308. Alternatively: 2 Reduced ferredoxin + Acetyl-CoA + CO2 + 2 H+ <=> 2 Oxidized ferredoxin + Pyruvate + CoA (R01196, EC 1.2.7.1, 1.2.7.11). Catalysed by pyruvate ferredoxin oxidoreductase alpha subunit: Calag_0568, Calag_1090; pyruvate ferredoxin oxidoreductase beta subunit: Calag_0567, Calag_1091; pyruvate ferredoxin oxidoreductase delta subunit: Calag_0569, Calag_1089; pyruvate ferredoxin oxidoreductase gamma subunit: Calag_0570, Calag_1088; 2-oxoglutarate/2-oxoacid ferredoxin oxidoreductase subunit alpha: Calag_0327, Calag_0332; 2-oxoglutarate/2-oxoacid ferredoxin oxidoreductase subunit beta: Calag_0326, Calag_0331.
(4) Enzyme N6-(dihydrolipoyl)lysine <=> Enzyme N6-(lipoyl)lysine. Reaction R07618 (Calag_0578, Calag_1243), as in step 3 of reaction sequence 6.

Reaction sequence 18:
(1) D-Fructose 6-phosphate <=> D-Mannose 6-phosphate. D-Mannose 6-phosphate <=> D-Fructose 6-phosphate (R00772, EC 5.3.1.8). Catalysed by glucose/mannose-6-phosphate isomerase: Calag_1150.
(2) D-Mannose 6-phosphate <=> D-Mannose 1-phosphate (R01818, EC 5.4.2.8). Catalysed by phosphomannomutase / phosphoglucomutase: Calag_0032.
(3) D-Mannose 1-phosphate <=> GDP-mannose. GTP + D-Mannose 1-phosphate <=> Diphosphate + GDP-mannose (R00885, EC 2.7.7.13). Catalysed by mannose-1-phosphate guanylyltransferase: Calag_0463, Calag_0816.

Reaction sequence 19 (genes listed for only part of it):
(1) Palmitoyl-CoA <=> trans-Hexadec-2-enoyl-CoA. Palmitoyl-CoA + FAD <=> trans-Hexadec-2-enoyl-CoA + FADH2 (R01279, EC 1.3.8.7). Catalysed by acyl-CoA dehydrogenase: Calag_0493.
(2) trans-Hexadec-2-enoyl-CoA <=> (S)-3-Hydroxyhexadecanoyl-CoA. Reaction R04738. No gene is listed for this step.
(3) (S)-3-Hydroxyhexadecanoyl-CoA <=> 3-Oxopalmitoyl-CoA. Reaction R04737. No gene is listed for this step.
(4) 3-Oxopalmitoyl-CoA <=> Tetradecanoyl-CoA + Acetyl-CoA. Tetradecanoyl-CoA + Acetyl-CoA <=> CoA + 3-Oxopalmitoyl-CoA (R03991, EC 2.3.1.16). Catalysed by acetyl-CoA acyltransferase: Calag_1526.
(5) Tetradecanoyl-CoA <=> trans-Tetradec-2-enoyl-CoA. Tetradecanoyl-CoA + FAD <=> trans-Tetradec-2-enoyl-CoA + FADH2 (R03990, EC 1.3.8.7). Catalysed by acyl-CoA dehydrogenase: Calag_0493.
(6) trans-Tetradec-2-enoyl-CoA <=> (S)-3-Hydroxytetradecanoyl-CoA. Reaction R04740. No gene is listed for this step.
(7) (S)-3-Hydroxytetradecanoyl-CoA <=> 3-Oxotetradecanoyl-CoA. Reaction R04739. No gene is listed for this step.
(8) 3-Oxotetradecanoyl-CoA <=> Lauroyl-CoA + Acetyl-CoA. Lauroyl-CoA + Acetyl-CoA <=> CoA + 3-Oxotetradecanoyl-CoA (R03858, EC 2.3.1.16). Catalysed by acetyl-CoA acyltransferase: Calag_1526.
(9) Lauroyl-CoA <=> 2-trans-Dodecenoyl-CoA. Lauroyl-CoA + FAD <=> 2-trans-Dodecenoyl-CoA + FADH2 (R03857, EC 1.3.8.7). Catalysed by acyl-CoA dehydrogenase: Calag_0493.
(10) 2-trans-Dodecenoyl-CoA <=> (S)-3-Hydroxydodecanoyl-CoA. Reaction R04170. No gene is listed for this step.
(11) (S)-3-Hydroxydodecanoyl-CoA <=> 3-Oxododecanoyl-CoA. Reaction R04741. No gene is listed for this step.
(12) 3-Oxododecanoyl-CoA <=> Decanoyl-CoA + Acetyl-CoA. Decanoyl-CoA + Acetyl-CoA <=> CoA + 3-Oxododecanoyl-CoA (R04742, EC 2.3.1.16). Catalysed by acetyl-CoA acyltransferase: Calag_1526.
(13) Decanoyl-CoA <=> trans-Dec-2-enoyl-CoA. Decanoyl-CoA + FAD <=> trans-Dec-2-enoyl-CoA + FADH2 (R04754, EC 1.3.8.7). Catalysed by acyl-CoA dehydrogenase: Calag_0493.
(14) trans-Dec-2-enoyl-CoA <=> (S)-Hydroxydecanoyl-CoA. Reaction R04744. No gene is listed for this step.
(15) (S)-Hydroxydecanoyl-CoA <=> 3-Oxodecanoyl-CoA. Reaction R04743. No gene is listed for this step.
(16) 3-Oxodecanoyl-CoA <=> Octanoyl-CoA + Acetyl-CoA. Octanoyl-CoA + Acetyl-CoA <=> CoA + 3-Oxodecanoyl-CoA (R03778, EC 2.3.1.16). Catalysed by acetyl-CoA acyltransferase: Calag_1526.
(17) Octanoyl-CoA <=> trans-Oct-2-enoyl-CoA. Octanoyl-CoA + FAD <=> trans-Oct-2-enoyl-CoA + FADH2 (R03777, EC 1.3.8.7). Catalysed by acyl-CoA dehydrogenase: Calag_0493.
(18) trans-Oct-2-enoyl-CoA <=> (S)-3-Hydroxyoctanoyl-CoA. Reaction R04746. No gene is listed for this step.
(19) (S)-3-Hydroxyoctanoyl-CoA <=> 3-Oxooctanoyl-CoA. Reaction R04745. No gene is listed for this step.
(20) 3-Oxooctanoyl-CoA <=> Hexanoyl-CoA + Acetyl-CoA. Hexanoyl-CoA + Acetyl-CoA <=> CoA + 3-Oxooctanoyl-CoA (R04747, EC 2.3.1.16). Catalysed by acetyl-CoA acyltransferase: Calag_1526.
(21) Hexanoyl-CoA <=> trans-Hex-2-enoyl-CoA. Hexanoyl-CoA + FAD <=> trans-Hex-2-enoyl-CoA + FADH2 (R04751, EC 1.3.8.7). Catalysed by acyl-CoA dehydrogenase: Calag_0493.
(22) trans-Hex-2-enoyl-CoA <=> (S)-Hydroxyhexanoyl-CoA. Reaction R04749. No gene is listed for this step.
(23) (S)-Hydroxyhexanoyl-CoA <=> 3-Oxohexanoyl-CoA. Reaction R04748. No gene is listed for this step.
(24) 3-Oxohexanoyl-CoA <=> Butanoyl-CoA + Acetyl-CoA. Acetyl-CoA + Butanoyl-CoA <=> CoA + 3-Oxohexanoyl-CoA (R01177, EC 2.3.1.16, 2.3.1.9). Catalysed by acetyl-CoA C-acetyltransferase: Calag_0129, Calag_0130, Calag_0498, Calag_1038, Calag_1255; acetyl-CoA acyltransferase: Calag_1526.
(25) Butanoyl-CoA <=> Crotonoyl-CoA. Butanoyl-CoA + FAD <=> FADH2 + Crotonoyl-CoA (R01175, EC 1.3.8.7). Catalysed by acyl-CoA dehydrogenase: Calag_0493.
(26) Crotonoyl-CoA <=> (S)-3-Hydroxybutanoyl-CoA. (S)-3-Hydroxybutanoyl-CoA <=> Crotonoyl-CoA + H2O (R03026, EC 4.2.1.17). Catalysed by enoyl-CoA hydratase / 3-hydroxyacyl-CoA dehydrogenase: Calag_0134, Calag_0504, Calag_1527.
(27) (S)-3-Hydroxybutanoyl-CoA <=> Acetoacetyl-CoA. (S)-3-Hydroxybutanoyl-CoA + NAD+ <=> Acetoacetyl-CoA + NADH + H+ (R01975, EC 1.1.1.35). Catalysed by enoyl-CoA hydratase / 3-hydroxyacyl-CoA dehydrogenase: Calag_0134, Calag_0504, Calag_1527.
(28) Acetoacetyl-CoA <=> Acetyl-CoA. Reaction R00238 (Calag_0129, Calag_0130, Calag_0498, Calag_1038, Calag_1255, Calag_1526), as in step 1 of reaction sequence 2.

Reaction sequence 20 (genes listed for only part of it):
(1) alpha-D-Glucose <=> alpha-D-Glucose 6-phosphate. ATP + alpha-D-Glucose <=> ADP + alpha-D-Glucose 6-phosphate (R01786, EC 2.7.1.2). Catalysed by glucokinase: Calag_0757.
(2) alpha-D-Glucose 6-phosphate <=> D-Fructose 6-phosphate (R13199, EC 5.3.1.9). Catalysed by glucose/mannose-6-phosphate isomerase: Calag_1150.
(3) D-Fructose 6-phosphate <=> D-Fructose 1,6-bisphosphate. Reaction R00756 or R05805. No gene is listed for this step.
(4) D-Fructose 1,6-bisphosphate <=> Glycerone phosphate + D-Glyceraldehyde 3-phosphate (R01068, EC 4.1.2.13). Catalysed by fructose 1,6-bisphosphate aldolase/phosphatase: Calag_1168; fructose-bisphosphate aldolase, class I: Calag_1041.
(5) Glycerone phosphate <=> D-Glyceraldehyde 3-phosphate. Reaction R01015 (Calag_1167), as in step 1 of reaction sequence 1.
(6) D-Glyceraldehyde 3-phosphate <=> 3-Phospho-D-glyceroyl phosphate. Reaction R01061 (Calag_0739), as in step 2 of reaction sequence 1. Alternatively: Reaction R01063 (Calag_0739), as in step 2 of reaction sequence 1.
(7) 3-Phospho-D-glyceroyl phosphate <=> 3-Phospho-D-glycerate. Reaction R01512 (Calag_0740), as in step 3 of reaction sequence 1.
- Alternative to steps 6-7: D-Glyceraldehyde 3-phosphate <=> 3-Phospho-D-glycerate. Reaction R07159 (Calag_1301), as in the alternative to steps 2-3 of reaction sequence 1.
(8) 3-Phospho-D-glycerate <=> 2-Phospho-D-glycerate. Reaction R01518 (Calag_1455), as in step 4 of reaction sequence 1.
(9) 2-Phospho-D-glycerate <=> Phosphoenolpyruvate. Reaction R00658 (Calag_0254), as in step 5 of reaction sequence 1.
(10) Phosphoenolpyruvate <=> Pyruvate. Reaction R00200 (Calag_0631), as in step 6 of reaction sequence 1.

Reaction sequence 21 (genes listed for only part of it):
(1) Acetyl-CoA <=> Pyruvate. Reaction R01196 (Calag_0568, Calag_1090, Calag_0567, Calag_1091, Calag_0569, Calag_1089, Calag_0570, Calag_1088, Calag_0327, Calag_0332, Calag_0326, Calag_0331), as in the alternative to steps 1-3 of reaction sequence 17.
(2) Pyruvate <=> Phosphoenolpyruvate. ATP + Pyruvate + H2O <=> AMP + Phosphoenolpyruvate + Orthophosphate (R00199, EC 2.7.9.2). Catalysed by pyruvate, water dikinase: Calag_1546.
(3) Phosphoenolpyruvate <=> Oxaloacetate. Reaction R00345. No gene is listed for this step.
(4) Oxaloacetate <=> (S)-Malate. Reaction R00342 (Calag_1244), as in step 7 of reaction sequence 6.
(5) (S)-Malate <=> Fumarate. Reaction R01082 (Calag_0870, Calag_0871, Calag_0879), as in step 6 of reaction sequence 6.
(6) Fumarate <=> Succinate. Reaction R02164 (Calag_0311, Calag_0981, Calag_0990, Calag_0984, Calag_0993, Calag_0982, Calag_0983), as in step 5 of reaction sequence 6.
(7) Succinate <=> Succinyl-CoA. Reaction R00405 (Calag_0481, Calag_0480), as in step 4 of reaction sequence 6.
(8) Succinyl-CoA <=> Succinate semialdehyde. Reaction R09280. No gene is listed for this step.
(9) Succinate semialdehyde <=> 4-Hydroxybutanoic acid. Reaction R09281. No gene is listed for this step.
(10) 4-Hydroxybutanoic acid <=> 4-Hydroxybutyryl-CoA. Reaction R09279. No gene is listed for this step.
(11) 4-Hydroxybutyryl-CoA <=> Crotonoyl-CoA. 4-Hydroxybutyryl-CoA <=> Crotonoyl-CoA + H2O (R10782, EC 4.2.1.120). Catalysed by 4-hydroxybutyryl-CoA dehydratase / vinylacetyl-CoA-Delta-isomerase: Calag_0024.
(12) Crotonoyl-CoA <=> (S)-3-Hydroxybutanoyl-CoA. Reaction R03026 (Calag_0134, Calag_0504, Calag_1527), as in step 26 of reaction sequence 19.
(13) (S)-3-Hydroxybutanoyl-CoA <=> Acetoacetyl-CoA. Reaction R01975 (Calag_0134, Calag_0504, Calag_1527), as in step 27 of reaction sequence 19.
(14) Acetoacetyl-CoA <=> Acetyl-CoA. Reaction R00238 (Calag_0129, Calag_0130, Calag_0498, Calag_1038, Calag_1255, Calag_1526), as in step 1 of reaction sequence 2.

Reaction sequence 22 (genes listed for only part of it):
(1) Pyruvate <=> (S)-2-Acetolactate. (S)-2-Acetolactate + CO2 <=> 2 Pyruvate (R00226, EC 2.2.1.6). Catalysed by acetolactate synthase I/II/III large subunit: Calag_0153, Calag_0176, Calag_0836.
(2) (S)-2-Acetolactate <=> 3-Hydroxy-3-methyl-2-oxobutanoic acid (R05071, EC 1.1.1.86). Catalysed by ketol-acid reductoisomerase: Calag_0155.
(3) 3-Hydroxy-3-methyl-2-oxobutanoic acid => (R)-2,3-Dihydroxy-3-methylbutanoate. (R)-2,3-Dihydroxy-3-methylbutanoate + NADP+ <=> 3-Hydroxy-3-methyl-2-oxobutanoic acid + NADPH + H+ (R04440, EC 1.1.1.86). Catalysed by ketol-acid reductoisomerase: Calag_0155.
- Alternative to steps 2-3: (S)-2-Acetolactate => (R)-2,3-Dihydroxy-3-methylbutanoate. (R)-2,3-Dihydroxy-3-methylbutanoate + NADP+ <=> (S)-2-Acetolactate + NADPH + H+ (R04439, EC 1.1.1.86). Catalysed by ketol-acid reductoisomerase: Calag_0155.
(4) (R)-2,3-Dihydroxy-3-methylbutanoate <=> 3-Methyl-2-oxobutanoic acid. (R)-2,3-Dihydroxy-3-methylbutanoate <=> 3-Methyl-2-oxobutanoic acid + H2O (R04441, EC 4.2.1.9). Catalysed by dihydroxy-acid dehydratase: Calag_0151.
(5) 3-Methyl-2-oxobutanoic acid <=> L-Valine. Reaction R01214. No gene is listed for this step.
(6) New starting compound: 2-Oxobutanoate <=> (S)-2-Aceto-2-hydroxybutanoate. Pyruvate + 2-Oxobutanoate <=> (S)-2-Aceto-2-hydroxybutanoate + CO2 (R08648, EC 2.2.1.6). Catalysed by acetolactate synthase I/II/III large subunit: Calag_0153, Calag_0176, Calag_0836.
(7) (S)-2-Aceto-2-hydroxybutanoate <=> (R)-3-Hydroxy-3-methyl-2-oxopentanoate (R05069, EC 1.1.1.86). Catalysed by ketol-acid reductoisomerase: Calag_0155.
(8) (R)-3-Hydroxy-3-methyl-2-oxopentanoate => (R)-2,3-Dihydroxy-3-methylpentanoate. (R)-2,3-Dihydroxy-3-methylpentanoate + NADP+ <=> (R)-3-Hydroxy-3-methyl-2-oxopentanoate + NADPH + H+ (R05068, EC 1.1.1.86). Catalysed by ketol-acid reductoisomerase: Calag_0155.
(9) (R)-2,3-Dihydroxy-3-methylpentanoate <=> (S)-3-Methyl-2-oxopentanoic acid. (R)-2,3-Dihydroxy-3-methylpentanoate <=> (S)-3-Methyl-2-oxopentanoic acid + H2O (R05070, EC 4.2.1.9). Catalysed by dihydroxy-acid dehydratase: Calag_0151.
(10) (S)-3-Methyl-2-oxopentanoic acid <=> L-Isoleucine. Reaction R02199. No gene is listed for this step.

Reaction sequence 23:
(1) ADP <=> dADP. dADP + Thioredoxin disulfide + H2O <=> Thioredoxin + ADP (R02017, EC 1.17.4.1). Catalysed by ribonucleoside-diphosphate reductase alpha chain: Calag_1219.
(2) dADP <=> dATP. ATP + dADP <=> ADP + dATP (R01137, EC 2.7.4.6). Catalysed by nucleoside-diphosphate kinase: Calag_0452.
(3) New starting compound: GDP <=> dGDP. dGDP + Thioredoxin disulfide + H2O <=> GDP + Thioredoxin (R02019, EC 1.17.4.1). Catalysed by ribonucleoside-diphosphate reductase alpha chain: Calag_1219.
(4) dGDP <=> dGTP. ATP + dGDP <=> ADP + dGTP (R01857, EC 2.7.4.6). Catalysed by nucleoside-diphosphate kinase: Calag_0452.
(5) New starting compound: CDP <=> dCDP. dCDP + Thioredoxin disulfide + H2O <=> Thioredoxin + CDP (R02024, EC 1.17.4.1). Catalysed by ribonucleoside-diphosphate reductase alpha chain: Calag_1219.
(6) dCDP <=> dCTP. ATP + dCDP <=> ADP + dCTP (R02326, EC 2.7.4.6). Catalysed by nucleoside-diphosphate kinase: Calag_0452.
(7) New starting compound: UDP <=> dUDP. dUDP + Thioredoxin disulfide + H2O <=> Thioredoxin + UDP (R02018, EC 1.17.4.1). Catalysed by ribonucleoside-diphosphate reductase alpha chain: Calag_1219.
(8) dUDP <=> dUTP. ATP + dUDP <=> ADP + dUTP (R02331, EC 2.7.4.6). Catalysed by nucleoside-diphosphate kinase: Calag_0452.

Reaction sequence 24 (genes listed for only part of it):
(1) L-Aspartate <=> 4-Phospho-L-aspartate. Reaction R00480 (Calag_0117), as in step 1 of reaction sequence 7.
(2) 4-Phospho-L-aspartate <=> L-Aspartate 4-semialdehyde. Reaction R02291 (Calag_0118), as in step 2 of reaction sequence 7.
(3) L-Aspartate 4-semialdehyde <=> L-Homoserine. Reaction R01773 (Calag_0066), as in step 3 of reaction sequence 7. Alternatively: Reaction R01775 (Calag_0066), as in step 3 of reaction sequence 7.
(4) L-Homoserine <=> O-Succinyl-L-homoserine. Reaction R01777. No gene is listed for this step.
(5) O-Succinyl-L-homoserine <=> L-Cystathionine. O-Succinyl-L-homoserine + L-Cysteine <=> L-Cystathionine + Succinate (R03260, EC 2.5.1.48). Catalysed by cystathionine gamma-synthase: Calag_0415.
(6) From the product of step 3: L-Homoserine <=> O-Phospho-L-homoserine. Reaction R01771 (Calag_1000), as in step 4 of reaction sequence 7.
(7) O-Phospho-L-homoserine <=> L-Cystathionine. Reaction R13363. No gene is listed for this step.
(8) L-Cystathionine <=> L-Homocysteine. Reaction R01286. No gene is listed for this step.

This pathway is Metabolic pathways - Caldisphaera lagunensis.
KEGG pathway clg01100
Class: Pathway map
